A KEGG organism pathway
Organism: Thermodesulfobium acidiphilum (Prokaryotes > Bacteria > Thermodesulfobiota > Thermodesulfobium)
Derived from the reference map by orthology, which does not show that the pathway is active here.
Only part of this genome's gene assignments is listed here.

## Reaction sequence 1
1) D-Fructose 6-phosphate => D-Glucosamine 6-phosphate. L-Glutamine + D-Fructose 6-phosphate <=> L-Glutamate + D-Glucosamine 6-phosphate (R00768, EC 2.6.1.16). Catalysed by glutamine---fructose-6-phosphate transaminase (isomerizing): TDSAC_1069.
2) D-Glucosamine 6-phosphate => alpha-D-Glucosamine 1-phosphate. alpha-D-Glucosamine 1-phosphate <=> D-Glucosamine 6-phosphate (R02060, EC 5.4.2.10). Catalysed by phosphoglucosamine mutase: TDSAC_0138.
3) alpha-D-Glucosamine 1-phosphate => N-Acetyl-alpha-D-glucosamine 1-phosphate. Acetyl-CoA + alpha-D-Glucosamine 1-phosphate <=> CoA + N-Acetyl-alpha-D-glucosamine 1-phosphate (R05332, EC 2.3.1.157). Catalysed by bifunctional UDP-N-acetylglucosamine pyrophosphorylase / glucosamine-1-phosphate N-acetyltransferase: TDSAC_0235.
4) N-Acetyl-alpha-D-glucosamine 1-phosphate => UDP-N-acetyl-alpha-D-glucosamine. UTP + N-Acetyl-alpha-D-glucosamine 1-phosphate <=> Diphosphate + UDP-N-acetyl-alpha-D-glucosamine (R00416, EC 2.7.7.23). Catalysed by bifunctional UDP-N-acetylglucosamine pyrophosphorylase / glucosamine-1-phosphate N-acetyltransferase: TDSAC_0235.
5) UDP-N-acetyl-alpha-D-glucosamine => UDP-N-acetyl-3-(1-carboxyvinyl)-D-glucosamine. Phosphoenolpyruvate + UDP-N-acetyl-alpha-D-glucosamine <=> UDP-N-acetyl-3-(1-carboxyvinyl)-D-glucosamine + Orthophosphate (R00660, EC 2.5.1.7). Catalysed by UDP-N-acetylglucosamine 1-carboxyvinyltransferase: TDSAC_0568.
6) UDP-N-acetyl-3-(1-carboxyvinyl)-D-glucosamine => UDP-N-acetylmuramate. UDP-N-acetylmuramate + NAD+ <=> UDP-N-acetyl-3-(1-carboxyvinyl)-D-glucosamine + NADH + H+ (R03191, EC 1.3.1.98). Catalysed by UDP-N-acetylmuramate dehydrogenase: TDSAC_0634. Alternatively: UDP-N-acetylmuramate + NADP+ <=> UDP-N-acetyl-3-(1-carboxyvinyl)-D-glucosamine + NADPH + H+ (R03192, EC 1.3.1.98). Catalysed by UDP-N-acetylmuramate dehydrogenase: TDSAC_0634.

## Reaction sequence 2
1) Sedoheptulose 7-phosphate <=> D-glycero-beta-D-manno-Heptose 7-phosphate (R05645, EC 5.3.1.28). Catalysed by D-sedoheptulose 7-phosphate isomerase: TDSAC_1772.
2) D-glycero-beta-D-manno-Heptose 7-phosphate => D-glycero-beta-D-manno-Heptose 1,7-bisphosphate. ATP + D-glycero-beta-D-manno-Heptose 7-phosphate <=> ADP + D-glycero-beta-D-manno-Heptose 1,7-bisphosphate (R05646, EC 2.7.1.167). Catalysed by D-glycero-beta-D-manno-heptose-7-phosphate kinase: TDSAC_1268.
3) D-glycero-beta-D-manno-Heptose 1,7-bisphosphate => D-glycero-beta-D-manno-Heptose 1-phosphate. D-glycero-beta-D-manno-Heptose 1,7-bisphosphate + H2O <=> D-glycero-beta-D-manno-Heptose 1-phosphate + Orthophosphate (R05647, EC 3.1.3.82). Catalysed by D-glycero-D-manno-heptose 1,7-bisphosphate phosphatase: TDSAC_0153.
4) D-glycero-beta-D-manno-Heptose 1-phosphate => ADP-D-glycero-beta-D-manno-heptose. ATP + D-glycero-beta-D-manno-Heptose 1-phosphate <=> Diphosphate + ADP-D-glycero-beta-D-manno-heptose (R05644, EC 2.7.7.70). Catalysed by D-glycero-beta-D-manno-heptose 1-phosphate adenylyltransferase: TDSAC_1267.
5) ADP-D-glycero-beta-D-manno-heptose <=> ADP-L-glycero-beta-D-manno-heptose (R05176, EC 5.1.3.20). Catalysed by ADP-L-glycero-D-manno-heptose 6-epimerase: TDSAC_0331.

## Reaction sequence 3
1) D-Ribulose 5-phosphate => D-Arabinose 5-phosphate. D-Arabinose 5-phosphate <=> D-Ribulose 5-phosphate (R01530, EC 5.3.1.13). Catalysed by arabinose-5-phosphate isomerase: TDSAC_0063.
2) D-Arabinose 5-phosphate => 3-Deoxy-D-manno-octulosonate 8-phosphate. 3-Deoxy-D-manno-octulosonate 8-phosphate + Orthophosphate <=> Phosphoenolpyruvate + D-Arabinose 5-phosphate + H2O (R03254, EC 2.5.1.55). Catalysed by 2-dehydro-3-deoxyphosphooctonate aldolase (KDO 8-P synthase): TDSAC_0062.
3) 3-Deoxy-D-manno-octulosonate 8-phosphate => 3-Deoxy-D-manno-octulosonate. 3-Deoxy-D-manno-octulosonate 8-phosphate + H2O <=> 3-Deoxy-D-manno-octulosonate + Orthophosphate (R03350, EC 3.1.3.45). Catalysed by 3-deoxy-D-manno-octulosonate 8-phosphate phosphatase (KDO 8-P phosphatase): TDSAC_0064.
4) 3-Deoxy-D-manno-octulosonate => CMP-3-deoxy-D-manno-octulosonate. CTP + 3-Deoxy-D-manno-octulosonate <=> Diphosphate + CMP-3-deoxy-D-manno-octulosonate (R03351, EC 2.7.7.38). Catalysed by 3-deoxy-manno-octulosonate cytidylyltransferase (CMP-KDO synthetase): TDSAC_1370.

## Reaction sequence 4
1) D-Glucose 1-phosphate => dTDP-glucose. dTTP + D-Glucose 1-phosphate <=> Diphosphate + dTDP-glucose (R02328, EC 2.7.7.24). Catalysed by glucose-1-phosphate thymidylyltransferase: TDSAC_0053.
2) dTDP-glucose => dTDP-4-oxo-6-deoxy-D-glucose. dTDP-glucose <=> dTDP-4-oxo-6-deoxy-D-glucose + H2O (R06513, EC 4.2.1.46). Catalysed by dTDP-glucose 4,6-dehydratase: TDSAC_0744.
3) dTDP-4-oxo-6-deoxy-D-glucose <=> dTDP-4-dehydro-beta-L-rhamnose (R06514, EC 5.1.3.13). Catalysed by dTDP-4-dehydrorhamnose 3,5-epimerase: TDSAC_0387, TDSAC_1161.
4) dTDP-4-dehydro-beta-L-rhamnose => dTDP-L-rhamnose. dTDP-L-rhamnose + NADP+ <=> dTDP-4-dehydro-beta-L-rhamnose + NADPH + H+ (R02777, EC 1.1.1.133). Catalysed by dTDP-4-dehydrorhamnose reductase: TDSAC_0054.

## Reaction sequence 5
1) UDP-N-acetyl-alpha-D-glucosamine <=> UDP-N-acetyl-D-mannosamine (R00420, EC 5.1.3.14). Catalysed by UDP-N-acetylglucosamine 2-epimerase (non-hydrolysing): TDSAC_0557.
2) UDP-N-acetyl-D-mannosamine => UDP-N-acetyl-D-mannosaminouronate. UDP-N-acetyl-D-mannosamine + 2 NAD+ + H2O <=> UDP-N-acetyl-D-mannosaminouronate + 2 NADH + 2 H+ (R03317, EC 1.1.1.336). Catalysed by UDP-N-acetyl-D-mannosaminuronic acid dehydrogenase: TDSAC_1015.

## Reaction sequence 6 (genes listed for only part of it)
1) alpha-D-Glucose => alpha-D-Glucose 6-phosphate. ATP + alpha-D-Glucose <=> ADP + alpha-D-Glucose 6-phosphate (R01786, EC 2.7.1.2). Catalysed by glucokinase: TDSAC_1376.
2) alpha-D-Glucose 6-phosphate => D-Glucose 1-phosphate. Reaction R00959.
3) D-Glucose 1-phosphate => UDP-glucose. UTP + D-Glucose 1-phosphate <=> Diphosphate + UDP-glucose (R00289, EC 2.7.7.9). Catalysed by UTP--glucose-1-phosphate uridylyltransferase: TDSAC_1165.

## Reaction sequence 7 (genes listed for only part of it)
1) Sedoheptulose 7-phosphate <=> D-glycero-alpha-D-manno-Heptose 7-phosphate (R09769, EC 5.3.1.28). Catalysed by D-sedoheptulose 7-phosphate isomerase: TDSAC_1772.
2) D-glycero-alpha-D-manno-Heptose 7-phosphate => D-glycero-alpha-D-manno-Heptose 1,7-bisphosphate. Reaction R09770.
3) D-glycero-alpha-D-manno-Heptose 1,7-bisphosphate => D-glycero-alpha-D-manno-Heptose 1-phosphate. D-glycero-alpha-D-manno-Heptose 1,7-bisphosphate + H2O <=> D-glycero-alpha-D-manno-Heptose 1-phosphate + Orthophosphate (R09771, EC 3.1.3.83). Catalysed by D-glycero-D-manno-heptose 1,7-bisphosphate phosphatase: TDSAC_0153.
4) D-glycero-alpha-D-manno-Heptose 1-phosphate => GDP-D-glycero-alpha-D-manno-heptose. Reaction R09772.

## Reaction sequence 8 (genes listed for only part of it)
1) D-Fructose 6-phosphate <=> D-Mannose 6-phosphate. D-Mannose 6-phosphate <=> D-Fructose 6-phosphate (R00772, EC 5.3.1.8). Catalysed by glucose/mannose-6-phosphate isomerase: TDSAC_0728; mannose-1-phosphate guanylyltransferase / mannose-6-phosphate isomerase: TDSAC_0296.
2) D-Mannose 6-phosphate => D-Mannose 1-phosphate. Reaction R01818.
3) D-Mannose 1-phosphate => GDP-mannose. GTP + D-Mannose 1-phosphate <=> Diphosphate + GDP-mannose (R00885, EC 2.7.7.13). Catalysed by mannose-1-phosphate guanylyltransferase / mannose-6-phosphate isomerase: TDSAC_0296.

## Further reactions
* UDP-glucose <=> UDP-alpha-D-galactose (R00291, EC 5.1.3.2). Catalysed by UDP-glucose 4-epimerase: TDSAC_0282, TDSAC_1014.
* alpha-D-Glucose 6-phosphate <=> D-Fructose 6-phosphate (R13199, EC 5.3.1.9). Catalysed by glucose/mannose-6-phosphate isomerase: TDSAC_0728.

Name of this pathway: Biosynthesis of nucleotide sugars - Thermodesulfobium acidiphilum
KEGG pathway taci01250
Class: Pathway map

## Modules complete in this genome
* CMP-KDO biosynthesis, ribulose-5P => CMP-KDO (M00063)
* ADP-LDmanHep biosynthesis, sedoheptulose-7P => ADP-LDmanHep (M00064)
* dTDP-L-Rha biosynthesis, Glc-1P => dTDP-L-Rha (M00793)
* UDP-GlcNAc biosynthesis, prokaryotes, Fru-6P => UDP-GlcNAc (M00909)
* UDP-MurNAc biosynthesis, Fru-6P => UDP-MurNAc (M00995)
* UDP-ManNAcA biosynthesis, UDP-GlcNAc => UDP-ManNAcA (M01014)
